Lysine biosynthesis in Propionibacterium acnes HL096PA1
Subsystem of Path2Models BMID000000142434, a genome-scale metabolic model of Propionibacterium acnes HL096PA1. It holds 14 reactions and 14 genes.
The model assigns no subsystems; reactions are grouped by the KEGG pathway of their KEGG reaction, so a group may be only a fragment of its pathway. Arrows are two-way because the pipeline did not curate directions.

- ATP + L-aspartate(1-) ⇌ 4-phosphonato-L-aspartic acid(2-) + ADP in the intracellular. ATP:L-aspartate 4-phosphotransferase (EC 2.7.2.4), encoded by PAGK_2047.
- H(+) + 4-phosphonato-L-aspartic acid(2-) + NADPH ⇌ L-aspartate 4-semialdehyde + NADP(+) + phosphate in the intracellular. L-Aspartate-4-semialdehyde:NADP+ oxidoreductase (phosphorylating) (EC 1.2.1.11), encoded by PAGK_0340.
- H(+) + NADH(2-) + L-aspartate 4-semialdehyde ⇌ L-homoserine zwitterion + NAD(+) in the intracellular. L-Homoserine:NAD+ oxidoreductase (EC 1.1.1.3), encoded by PAGK_0897.
- H(+) + L-aspartate 4-semialdehyde + NADPH ⇌ L-homoserine zwitterion + NADP(+) in the intracellular. L-homoserine:NADP+ oxidoreductase (EC 1.1.1.3), encoded by PAGK_0897.
- H(+) + NADPH + (S)-2,3-dihydrodipicolinate ⇌ (S)-2,3,4,5-tetrahydrodipicolinate(2-) + NADP(+) in the intracellular. 2,3,4,5-Tetrahydrodipicolinate:NADP+ oxidoreductase (EC 1.3.1.26), encoded by PAGK_0707 or PAGK_2185.
- H(+) + NADH(2-) + (S)-2,3-dihydrodipicolinate ⇌ (S)-2,3,4,5-tetrahydrodipicolinate(2-) + NAD(+) in the intracellular. 2,3,4,5-Tetrahydrodipicolinate:NAD+ oxidoreductase (EC 1.3.1.26), encoded by PAGK_0707 or PAGK_2185.
- H2O + (S)-2,3,4,5-tetrahydrodipicolinate(2-) + succinyl-CoA(5-) ⇌ CoA + L-2-succinylamino-6-oxoheptanedioate(3-) in the intracellular. Succinyl-CoA:2,3,4,5-tetrahydropyridine-2,6-dicarboxylate N-succinyltransferase (EC 2.3.1.117), encoded by PAGK_1499.
- pyruvate + L-aspartate 4-semialdehyde ⇌ H(+) + H2O + (4S)-4-hydroxy-2,3,4,5-tetrahydro-(2S)-dipicolinate in the intracellular. L-aspartate-4-semialdehyde hydro-lyase [adding pyruvate and cyclizing; (2S,4S)-4-hydroxy-2,3,4,5-tetrahydrodipicolinate-forming] (EC 4.3.3.-, 4.3.3.7), encoded by PAGK_1487 or PAGK_1911.
- H(+) + UDP-N-acetylmuramoyl-L-alanyl-D-glutamyl-6-carboxy-L-lysyl-D-alanyl-D-alanine + ADP + phosphate ⇌ UDP-N-acetylmuramoyl-L-alanyl-D-gamma-glutamyl-meso-2,6-diaminoheptanedioate(4-) + ATP + D-alanyl-D-alanine in the intracellular. UDP-N-acetylmuramoyl-L-alanyl-D-glutamyl-meso-2,6-diaminoheptanedioate:D-alanyl-D-alanine ligase(ADP-forming) (EC 6.3.2.10, 6.3.2.15), encoded by PAGK_1374.
- H(+) + UDP-N-acetylmuramoyl-L-alanyl-D-gamma-glutamyl-meso-2,6-diaminoheptanedioate(4-) + ADP + phosphate ⇌ ATP + meso-2,6-diaminopimelic acid dizwitterion + UDP-N-acetylmuramoyl-L-alanyl-D-glutamate(4-) in the intracellular. UDP-N-acetylmuramoyl-L-alanyl-D-glutamate:(L)-meso-2,6-diaminoheptanedioate gamma-ligase (ADP-forming) (EC 6.3.2.13), encoded by PAGK_1375.
- (2S,6S)-2,6-diaminopimelic acid dizwitterion ⇌ meso-2,6-diaminopimelic acid dizwitterion in the intracellular. LL-2,6-Diaminoheptanedioate 2-epimerase (EC 5.1.1.7), encoded by PAGK_1133.
- H(+) + meso-2,6-diaminopimelic acid dizwitterion ⇌ CO(2) + L-lysinium(1+) in the intracellular. meso-2,6-diaminoheptanedioate carboxy-lyase (L-lysine-forming) (EC 4.1.1.20), encoded by PAGK_0896.
- succinate(2-) + (2S,6S)-2,6-diaminopimelic acid dizwitterion ⇌ N-(3-carboxylatopropionyl)-LL-2,6-diaminopimelate(2-) + H2O in the intracellular. N-Succinyl-LL-2,6-diaminoheptanedioate amidohydrolase (EC 3.5.1.18), encoded by PAGK_1493.
- H2O + but-1-ene-1,2,4-tricarboxylate ⇌ (2R)-homocitrate in the intracellular. 2-Hydroxybutane-1,2,4-tricarboxylate hydro-lyase (EC 4.2.1.114, 4.2.1.36, 4.2.1.79), encoded by PAGK_1090.